Galacturonate degradation in an organism or community that the file does not name
Subsystem of Result_A_niger_iMA871 (ankueken/SCC), a genome-scale metabolic model of an organism or community that the file does not name. It holds 3 reactions.

- ATP + D-Galacturonate ⇌ 1-phospho-alpha-D-glucuronate + ADP. Galacturonokinase, no gene assigned.
- UTP + 1-phospho-alpha-D-glucuronate ⇌ Pyrophosphate + UDP-galacturonate. Galacturonate-1-phosphate uridylyl transferase, no gene assigned.
- 2 NADH + UDP-galacturonate ⇌ H2O + 2 NAD(+) + UDP-galactose. UDP-D-galactose dehydrogenase, no gene assigned.